One subsystem of SRR9206332.asm1 (Gibbons-Lab/2021_microbiome_course_data), a genome-scale metabolic model of an organism or community that the file does not name: 7 reactions and 6 genes.
The model file names no subsystems; reactions are grouped by the subsystem or pathway that their identifiers have in BiGG, VMH, KEGG or MetaCyc, so a group may be only a fragment of its pathway.

1. Dihydrodipicolinate reductase (NADH) reversible, EC 1.3.1.26
   2,3-Dihydrodipicolinate + H+ + NADH → NAD+ + 2,3,4,5-Tetrahydrodipicolinate  (cytosol)
   Genes: k141_61_76

2. L-2,3,4,5-tetrahydrodipicolinate N2-acetyltransferase, EC 2.3.1.-, 2.3.1.89
   Acetyl-CoA + H2O + 2,3,4,5-Tetrahydrodipicolinate ⇌ CoA + N-Acetyl-L-2-amino-6-oxopimelate  (cytosol)
   Genes: k141_34_18 or k141_42_4

3. E N-acetyl-L,L-diaminopimelate aminotransferase, EC 2.6.1.-
   L-Glutamate + N-Acetyl-L-2-amino-6-oxopimelate ⇌ 2-Oxoglutarate + N6-Acetyl-LL-2,6-diaminoheptanedioate  (cytosol)
   Genes: k141_50_131

4. AACT
   Acetyl-CoA + 2-Oxoglutarate + H2O + 2 H+ ⇌ CoA + 2 Hydroxybutane 1 2 4 tricarboxylate C7H7O7  (cytosol)
   Genes: k141_68_38

5. HCITI
   2 Hydroxybutane 1 2 4 tricarboxylate C7H7O7 ⇌ Homoisocitrate C7H7O7  (cytosol)

6. HICITD
   Homoisocitrate C7H7O7 + NAD+ ⇌ 2 Oxoadipate + CO2 + 3 H+ + NADH  (cytosol)
   Genes: k141_68_38

7. N-acetyl-L,L-diaminopimelate deacetylase, EC 3.5.1.47
   H2O + N6-Acetyl-LL-2,6-diaminoheptanedioate ⇌ LL-2,6-Diaminoheptanedioate + Acetate  (cytosol)
   Genes: k141_60_194

Genes: k141_68_38, k141_50_131, k141_60_194, k141_61_76, k141_34_18, k141_42_4

Subsystem: Lysine biosynthesis